Organism: Campylobacter jejuni subsp. jejuni ICDCCJ07004
Category: Metabolic
Propagated by homology from PW000813

Description
Asparagine is an amino acid used in protein synthesis, specifically the biosynthesis of glycoproteins. In E.coli, L-asparagine can be synthesized from L-aspartic acid by either utilizing asparagine synthetase B with L-glutamine or ammonia. Both reactions are driven by ATP however the reaction with ammonia utilizes both asparagine synthetase B and aspartate-ammonia ligase.

Pathway: Asparagine Biosynthesis (PW405010)